Propanoate metabolism in Streptococcus agalactiae serotype Ia (strain ATCC 27591 / A909 / CDC SS700)
Subsystem of Path2Models BMID000000140256, a genome-scale metabolic model of Streptococcus agalactiae serotype Ia (strain ATCC 27591 / A909 / CDC SS700). It holds 7 reactions and 12 genes.
The model assigns no subsystems; reactions are grouped by the KEGG pathway of their KEGG reaction, so a group may be only a fragment of its pathway. Arrows are two-way because the pipeline did not curate directions.

- CoA + acetoacetyl-CoA(4-) ⇌ 2 acetyl-CoA(4-) in the intracellular. Acetyl-CoA:acetyl-CoA C-acetyltransferase (EC 2.3.1.16, 2.3.1.9), encoded by SAK_0568. KEGG R00238.
- H(+) + malonyl-CoA(5-) + ADP + phosphate ⇌ acetyl-CoA(4-) + ATP + bicarbonate in the intracellular. Acetyl-CoA:carbon-dioxide ligase (ADP-forming) (EC 6.4.1.2), encoded by SAK_0424 or SAK_0426 or SAK_0427 or SAK_0428. KEGG R00742.
- ATP + propionate ⇌ propanoyl phosphate + ADP in the intracellular. ATP:propanoate phosphotransferase (EC 2.7.2.1, 2.7.2.15), encoded by SAK_0234. KEGG R01353.
- CoA + propanoyl phosphate ⇌ propionyl-CoA(4-) + phosphate in the intracellular. propanoyl-CoA:phosphate propanoyltransferase (EC 2.3.1.8, 2.3.1.n10), encoded by SAK_1177. KEGG R00921.
- formate + propionyl-CoA(4-) ⇌ CoA + 2-oxobutanoate in the intracellular. propanoyl-CoA:formate C-propanoyltransferase (EC 2.3.1.54), encoded by SAK_0401 or SAK_1735. KEGG R06987.
- H(+) + NADH(2-) + 2-oxobutanoate ⇌ 2-hydroxybutyrate + NAD(+) in the intracellular. 2-Hydroxybutyrate:NAD+ oxidoreductase (EC 1.1.1.27), encoded by SAK_0179 or SAK_1054. KEGG R01000.
- H(+) + NADH(2-) + propanal ⇌ propan-1-ol + NAD(+) in the intracellular. Propane-1,3-diol:NAD+ 1-oxidoreductase (EC 1.1.1.1, 1.1.1.202), encoded by MetaCyc_GHD7_87_MONOMER. KEGG R02377.

Genes: SAK_0568, SAK_0424, SAK_0426, SAK_0427, SAK_0428, SAK_1177, SAK_0401, SAK_1735, SAK_0234, SAK_0179, SAK_1054, MetaCyc_GHD7_87_MONOMER